2025-01-08_Scott_draft-model-from-KBase_PHB_Michelle (C-CoMP-STC/GEM-mit1002): Phenylalanine metabolism
Organism: an organism or community that the file does not name
10 reactions and 10 genes.
The model file names no subsystems; reactions are grouped by the subsystem or pathway that their identifiers have in BiGG, VMH, KEGG or MetaCyc, so a group may be only a fragment of its pathway.

reaction | equation | compartment | EC | gene rule | PMID
rxn01843_c0: 2-phenylacetamide amidohydrolase | H2O + H+ + 2-Phenylacetamide <=> NH3 + PACT | cytosol | 3.5.1.4 | 3639_gene | -
rxn00171_c0: acetaldehyde:NAD+ oxidoreductase (CoA-acetylating) | NAD + CoA + Acetaldehyde <=> NADH + Acetyl-CoA + H+ | cytosol | 1.2.1.10 | 1394_gene and 616_gene | -
rxn00598_c0: Succinyl-CoA:acetyl-CoA C-acyltransferase | Acetyl-CoA + Succinyl-CoA => CoA + 3-Oxoadipyl-CoA | cytosol | 2.3.1.-, 2.3.1.16, 2.3.1.174 | - | -
rxn04750_c0: (S)-3-hydroxyacyl-CoA:NAD+ oxidoreductase | NAD + 4 H+ + (3S)-3-Hydroxyadipyl-CoA <=> NADH + 3-Oxoadipyl-CoA | cytosol | 1.1.1.35, 1.1.1.157 | 1248_gene and 1681_gene | -
rxn01315_c0: L-Phenylalanine,tetrahydrobiopterin:oxygen oxidoreductase (4-hydroxylating) | O2 + L-Phenylalanine + Tetrahydrobiopterin => H2O + L-Tyrosine + Dihydrobiopterin | cytosol | 1.14.16.1 | 1115_gene | -
rxn00540_c0: 4-hydroxy-2-oxopentanoate pyruvate-lyase (acetaldehyde-forming) | Pyruvate + Acetaldehyde <=> 4-Hydroxy-2-oxovalerate | cytosol | 4.1.3.39 | 2018_gene | -
rxn01893_c0: 2-oxopent-4-enoate hydratase | H2O + Oxopent-4-enoate => 4-Hydroxy-2-oxovalerate | cytosol | 4.2.1.80 | 3231_gene | -
rxn00493_c0: L-Phenylalanine:2-oxoglutarate aminotransferase | 2-Oxoglutarate + L-Phenylalanine <=> L-Glutamate + Phenylpyruvate | cytosol | 2.6.1.9, 2.6.1.58, 2.6.1.57, 2.6.1.5, 2.6.1.1 | 2183_gene or 2548_gene | -
rxn00495_c0: L-phenylalanine ammonia-lyase (trans-cinnamate-forming) | L-Phenylalanine => NH3 + (E)-Cinnamate | cytosol | 4.3.1.24, 4.3.1.25, 4.3.1.5 | - | -
rxn00997_c0: Phenyllactate:NAD+ oxidoreductase | NAD + PLCT => NADH + H+ + Phenylpyruvate | cytosol | 1.1.1.222, 1.1.1.237 | - | -